4 hydroxyphenylacetate catabolism in an organism or community that the file does not name
Subsystem of 140 (SBRG/bigg_models), a genome-scale metabolic model of an organism or community that the file does not name. It holds 9 reactions and 8 genes.

1. 4 hydroxyphenylacetate 3 monooxygenase nadh, EC 1.14.14.9
   NADH + 4-Hydroxyphenylacetate + O2 + H+ -> H2O + 3-4-Dihydroxyphenylacetate + NAD+  (cytosol)
   Genes: ECO26_5548 or ECO26_5549

2. 3 4 dihydroxyphenylacetate 2 3 dioxygenase, EC 1.13.11.15
   3-4-Dihydroxyphenylacetate + O2 -> 2-Hydroxy-5-carboxymethylmuconate-Semialdehyde + H+  (cytosol)
   Genes: ECO26_5555

3. 4 carboxy 2 hydroxymuconate 6 semialdehyde dehydrogenase, EC 1.1.1.312, 1.2.1.60
   H2O + 2-Hydroxy-5-carboxymethylmuconate-Semialdehyde + NAD+ -> NADH + 2 H+ + 5-Carboxymethyl-2-hydroxymuconate  (cytosol)
   Genes: ECO26_5556

4. 5 carboxymethyl 2 hydroxymuconate delta isomerase, EC 5.3.3.10
   5-Carboxymethyl-2-hydroxymuconate -> 5-Carboxy-2-oxohept-3-enedioate  (cytosol)
   Genes: ECO26_5554

5. 5 carboxy 2 oxohept 3 enedioate decarboxylation
   5-Carboxy-2-oxohept-3-enedioate + H+ -> CO2 + 2-Hydroxyhepta-2-4-dienedioate  (cytosol)
   Genes: ECO26_5557

6. 2hh24dd hydratase
   H2O + 2-Hydroxyhepta-2-4-dienedioate -> 4-Hydroxy-2-ketopimelate  (cytosol)
   Genes: ECO26_5553

7. 4h2kpi Lyase, EC 4.1.2.52
   4-Hydroxy-2-ketopimelate -> Pyruvate + Succinic semialdehyde  (cytosol)
   Genes: ECO26_5552

8. 4 hydroxyphenylacetate 3 monooxygenase FADH2, EC 1.14.14.9
   FADH2 + O2 + 4-Hydroxyphenylacetate -> H2O + 3-4-Dihydroxyphenylacetate + FAD  (cytosol)
   Genes: ECO26_5549

9. FLAVNADR
   NADH + FAD + H+ -> FADH2 + NAD+  (cytosol)
   Genes: ECO26_5548